Nitrogen cycle - Mycobacterium tuberculosis Beijing/NITR203
KEGG pathway mtj01310
Organism: Mycobacterium tuberculosis Beijing/NITR203 (Prokaryotes > Bacteria > Actinomycetota > Mycobacterium)
Genes are placed on KEGG's reference pathway by orthology. The organism may not use every step.
Class: Pathway map

## Dissimilatory nitrate reduction, nitrate => ammonia (module M00530, complete in this genome)
(1) Nitrate => Nitrite. Nitrite + Acceptor + H2O <=> Nitrate + Reduced acceptor (R00798, EC 1.7.99.-). Catalysed by nitrate reductase / nitrite oxidoreductase, alpha subunit: narZ (J112_06280), J112_09265; nitrate reductase / nitrite oxidoreductase, beta subunit: narY (J112_06285); nitrate reductase gamma subunit: J112_06295. Alternatively: Nitrate + Hydroquinone <=> Nitrite + Quinone + H2O (R09497, EC 1.7.5.1). Catalysed by nitrate reductase / nitrite oxidoreductase, alpha subunit: narZ, J112_09265; nitrate reductase / nitrite oxidoreductase, beta subunit: narY; nitrate reductase gamma subunit: J112_06295.
(2) Nitrite => Ammonia. Ammonia + 3 NAD+ + 2 H2O <=> Nitrite + 3 NADH + 3 H+ (R00787, EC 1.7.1.15). Catalysed by nitrite reductase (NADH) large subunit: J112_01365; nitrite reductase (NADH) small subunit: J112_01370.

## Modules complete in this genome
Dissimilatory nitrate reduction, nitrate => ammonia (M00530)
